One subsystem of AGORA2 Escherichia coli KTE38, a genome-scale metabolic model of Escherichia coli KTE38, version 2.01: 9 reactions and 9 genes.

1. (S)-3-Hydroxybutanoyl-coa[c] 3-epimerase, EC 5.1.2.3
   (S)-3-hydroxybutanoyl-CoA(4-) <=> (R)-3-hydroxybutanoyl-CoA(4-)  (cytosol)
   Genes: (WG7_RS05255 or WG7_RS21785) or (WG7_RS05255 or WG7_RS21785)

2. Acetyl-CoA:acetoacetyl-CoA transferase, reversible, EC 2.8.3.8
   Acetoacetyl-CoA + Acetate <=> Acetoacetate + Acetyl-CoA  (cytosol)
   Genes: WG7_RS05875 and WG7_RS05870

3. (R)-3-Hydroxybutanoate:NAD+ oxidoreductase, EC 1.1.1.30
   (R)-3-hydroxybutyrate + Nicotinamide adenine dinucleotide <=> Acetoacetate + proton + Nicotinamide adenine dinucleotide - reduced  (cytosol)
   Genes: WG7_RS03150

4. Acetyl-CoA:butyrate-CoA transferase, reversible, EC 2.8.3.8
   Acetate + Butanoyl-CoA <=> Acetyl-CoA + Butyrate  (cytosol)
   Genes: WG7_RS05875 and WG7_RS05870

5. glutaryl-CoA dehydrogenase, EC 1.3.8.6
   Flavin adenine dinucleotide oxidized + glutaryl-CoA(5-) + proton => crotonoyl-CoA(4-) + Carbon dioxide + Flavin adenine dinucleotide reduced  (cytosol)

6. acyl-CoA dehydrogenase (butanoyl-CoA), EC 1.3.8.1
   crotonoyl-CoA(4-) + proton + Nicotinamide adenine dinucleotide - reduced <=> Butanoyl-CoA + Nicotinamide adenine dinucleotide  (cytosol)
   Genes: WG7_RS17620

7. malate decarboxylating oxidoreductase (decarboxylating), EC 1.1.1.83
   D-Malate + Nicotinamide adenine dinucleotide => Carbon dioxide + Nicotinamide adenine dinucleotide - reduced + Pyruvate  (cytosol)
   Genes: WG7_RS10760 and WG7_RS10760

8. succinate-semialdehyde dehydrogenase (NAD), reversible, EC 1.2.1.16, 1.2.1.24
   Water + Nicotinamide adenine dinucleotide + Succinic semialdehyde <=> 2 proton + Nicotinamide adenine dinucleotide - reduced + Succinate  (cytosol)
   Genes: WG7_RS12260

9. succinate-semialdehyde dehydrogenase (NADP), reversible, EC 1.2.1.16
   Water + Nicotinamide adenine dinucleotide phosphate + Succinic semialdehyde <=> 2 proton + Nicotinamide adenine dinucleotide phosphate - reduced + Succinate  (cytosol)
   Genes: WG7_RS03530

Genes: WG7_RS05255, WG7_RS21785, WG7_RS05875, WG7_RS05870, WG7_RS17620, WG7_RS03150, WG7_RS10760, WG7_RS12260, WG7_RS03530

Subsystem: Butanoate metabolism